# Cardiolipin Biosynthesis CL(8:0/i-13:0/i-17:0/i-19:0) (SMP0433115)

Organism: Mus musculus
Category: Metabolite Pathway / Metabolic

## Summary
Cardiolipin (CL) is an important component of the inner mitochondrial membrane where it constitutes about 20% of the total lipid composition. It is essential for the optimal function of numerous enzymes that are involved in mitochondrial energy metabolism (Wikipedia). Cardiolipin biosynthesis occurs mainly in the mitochondria, but there also exists an alternative synthesis route for CDP-diacylglycerol that takes place in the endoplasmic reticulum. This second route may supplement this pathway. All membrane-localized enzymes are coloured dark green in the image. First, dihydroxyacetone phosphate (or glycerone phosphate) from glycolysis is used by the cytosolic enzyme glycerol-3-phosphate dehydrogenase [NAD(+)] to synthesize sn-glycerol 3-phosphate. Second, the mitochondrial outer membrane enzyme glycerol-3-phosphate acyltransferase esterifies an acyl-group to the sn-1 position of sn-glycerol 3-phosphate to form 1-acyl-sn-glycerol 3-phosphate (lysophosphatidic acid or LPA). Third, the enzyme 1-acyl-sn-glycerol-3-phosphate acyltransferase converts LPA into phosphatidic acid (PA or 1,2-diacyl-sn-glycerol 3-phosphate) by esterifying an acyl-group to the sn-2 position of the glycerol backbone. PA is then transferred to the inner mitochondrial membrane to continue cardiolipin synthesis. Fourth, magnesium-dependent phosphatidate cytidylyltransferase catalyzes the conversion of PA into CDP-diacylglycerol. Fifth, CDP-diacylglycerol--glycerol-3-phosphate 3-phosphatidyltransferase synthesizes phosphatidylglycerophosphate (PGP). Sixth, phosphatidylglycerophosphatase and protein-tyrosine phosphatase dephosphorylates PGP to form phosphatidylglycerol (PG). Last, cardiolipin synthase catalyzes the synthesis of cardiolipin by transferring a phosphatidyl group from a second CDP-diacylglycerol to PG. It requires a divalent metal cation cofactor.

## References
PMID 3027100, PMID 3755721, PMID 3015943, PMID 1721057, PMID 16682971, PMID 16141072